2-carboxy-1,4-naphthoquinol biosynthesis in an organism or community that the file does not name
Subsystem of HS (PaulineGHG/aucomana), a genome-scale metabolic model of an organism or community that the file does not name. It holds 6 reactions and 6 genes.

reaction | equation | compartment | EC | gene rule | PMID
isochorismate synthase, entC | chorismate <=> isochorismate | cytosol | - | (EcHS_A2411) or (EcHS_A0644) | -
2-succinyl-5-enolpyruvyl-6-hydroxy-3-cyclohexene-1-carboxylate | H+ + isochorismate + 2-oxoglutarate => 2-succinyl-5-enolpyruvoyl-6-hydroxy-3-cyclohexene-1-carboxylate + CO2 | cytosol | - | EcHS_A2410 | -
2-succinyl-6-hydroxy-2, 4-cyclohexadiene-1-carboxylic acid synthase/2-oxoglutarate decarboxylase | 2-succinyl-5-enolpyruvoyl-6-hydroxy-3-cyclohexene-1-carboxylate => (1R,6R)-6-hydroxy-2-succinylcyclohexa-2,4-diene-1-carboxylate + pyruvate | cytosol | - | EcHS_A2410 | -
o-succinylbenzoic acid (OSB) synthetase | (1R,6R)-6-hydroxy-2-succinylcyclohexa-2,4-diene-1-carboxylate => 2-succinylbenzoate + H2O | cytosol | - | EcHS_A2407 | -
o-succinylbenzoate-CoA ligase | 2-succinylbenzoate + coenzyme A + ATP => 4-(2'-carboxyphenyl)-4-oxobutyryl-CoA + AMP + diphosphate | cytosol | - | (EcHS_A2406) or (EcHS_A2407) | -
naphthoate synthase | H+ + 4-(2'-carboxyphenyl)-4-oxobutyryl-CoA => 1,4-dihydroxy-2-naphthoyl-CoA + H2O | cytosol | - | EcHS_A2408 | -

Genes: EcHS_A2410, EcHS_A2411, EcHS_A0644, EcHS_A2408, EcHS_A2406, EcHS_A2407